One subsystem of AGORA2 Bacteroides vulgatus ERR2221254, a genome-scale metabolic model of Bacteroides vulgatus ERR2221254, version 2.01: 10 reactions and 14 genes.

1. Alanine dehydrogenase (EC 1.4.1.1)
   L-alanine + H2O + NAD+ <-> H+ + NADH + Ammonium + Pyruvate  (cytosol)
   Genes: ERR2221254.contigs.RAST.CDS.3144 or ERR2221254.contigs.RAST.CDS.2041

2. Alanine Racemase, EC 5.1.1.1
   L-alanine <-> D-alanine  (cytosol)
   Genes: ERR2221254.contigs.RAST.CDS.3727

3. D-alanine--D-alanine ligase (EC 6.3.2.4)
   2 D-alanine + ATP -> ADP + D-Alanyl-D-alanine + H+ + phosphate  (cytosol)

4. Argininosuccinate Lyase, EC 4.3.2.1
   N(omega)-(L-Arginino)succinate <-> L-arginine + Fumarate  (cytosol)
   Genes: ERR2221254.contigs.RAST.CDS.2904

5. Argininosuccinate Synthase, EC 6.3.4.5
   L-aspartate + ATP + L-citrulline -> AMP + N(omega)-(L-Arginino)succinate + H+ + Diphosphate  (cytosol)
   Genes: ERR2221254.contigs.RAST.CDS.1570

6. Asparagine Synthase (Glutamine-Hydrolysing), EC 6.3.5.4
   L-aspartate + ATP + L-glutamine + H2O -> AMP + L-asparagine + L-glutamate + H+ + Diphosphate  (cytosol)
   Genes: ERR2221254.contigs.RAST.CDS.1855

7. L-Asparagine Amidohydrolase / Cyanoamino Acid Metabolism / Nitrogen Metabolism Ec:3.5.1.1 Ec:3.5.1.38
   L-asparagine + H2O -> L-aspartate + Ammonium  (cytosol)
   Genes: ERR2221254.contigs.RAST.CDS.1355

8. asparagine synthetase, EC 6.3.1.1
   L-aspartate + ATP + Ammonium -> AMP + L-asparagine + H+ + Diphosphate  (cytosol)
   Genes: ERR2221254.contigs.RAST.CDS.4025

9. L-aspartase, EC 4.3.1.1
   L-aspartate -> Fumarate + Ammonium  (cytosol)
   Genes: ERR2221254.contigs.RAST.CDS.102

10. Aspartate Transaminase, EC 2.6.1.1
   2-Oxoglutarate + L-aspartate <-> L-glutamate + Oxaloacetate  (cytosol)
   Genes: ERR2221254.contigs.RAST.CDS.2876 or ERR2221254.contigs.RAST.CDS.3921 or ERR2221254.contigs.RAST.CDS.4342 or ERR2221254.contigs.RAST.CDS.2135 or ERR2221254.contigs.RAST.CDS.4480

Genes: ERR2221254.contigs.RAST.CDS.3144, ERR2221254.contigs.RAST.CDS.2041, ERR2221254.contigs.RAST.CDS.3727, ERR2221254.contigs.RAST.CDS.2904, ERR2221254.contigs.RAST.CDS.1570, ERR2221254.contigs.RAST.CDS.1855, ERR2221254.contigs.RAST.CDS.4025, ERR2221254.contigs.RAST.CDS.102, ERR2221254.contigs.RAST.CDS.2876, ERR2221254.contigs.RAST.CDS.3921, ERR2221254.contigs.RAST.CDS.4342, ERR2221254.contigs.RAST.CDS.2135, ERR2221254.contigs.RAST.CDS.4480, ERR2221254.contigs.RAST.CDS.1355

Subsystem: Alanine and aspartate metabolism